Biotin metabolism in Ruminococcus champanellensis 18P13
Subsystem of AGORA 1.03 Ruminococcus champanellensis 18P13, a genome-scale metabolic model of Ruminococcus champanellensis 18P13. It holds 3 reactions and 4 genes.

- 8-Amino-7-oxononanoate + S-Adenosyl-L-methionine <-> S-Adenosyl-4-methylthio-2-oxobutanoate + 7,8-Diaminononanoate in the cytosol. adenosylmethionine-8-amino-7-oxononanoate transaminase (EC 2.6.1.62), encoded by 213810.4.peg.154.
- Biotinyl-5-AMP + Diphosphate -> ATP + Biotin + proton in the cytosol. biotin-[acetyl-CoA-carboxylase] ligase, irreversible, encoded by 213810.4.peg.1849.
- Holocarboxylase (biotin covalent bound to Lys residue of apoC) + ATP + Bicarbonate -> ADP + Carboxybiotin-carboxyl-carrier protein + proton + hydrogenphosphate in the cytosol. biotin-carboxyl-carrier-protein:carbon-dioxide ligase (ADP-forming), encoded by 213810.4.peg.1849 and 213810.4.peg.2244 and 213810.4.peg.2246.